Vitamin B2 metabolism in Corynebacterium propinquum DSM 44285
Subsystem of AGORA 1.03 Corynebacterium propinquum DSM 44285, a genome-scale metabolic model of Corynebacterium propinquum DSM 44285. It holds 13 reactions and 9 genes.

1. 3,4-Dihydroxy-2-butanone-4-phosphate synthase, EC 4.1.99.12
   D-ribulose 5-phosphate(2-) → 3,4-dihydroxy-2-butanone 4-phosphate + Formate + H+  (cytosol)
   Genes: 1121367.3.peg.127

2. riboflavin synthase, EC 2.5.1.78, 2.5.1.9
   4-(1-D-Ribitylamino)-5-aminouracil + 3,4-dihydroxy-2-butanone 4-phosphate → 6,7-Dimethyl-8-(1-D-ribityl)lumazine + 2 H2O + phosphate  (cytosol)
   Genes: 1121367.3.peg.126

3. riboflavin synthase, EC 2.5.1.9
   2 6,7-Dimethyl-8-(1-D-ribityl)lumazine → 4-(1-D-Ribitylamino)-5-aminouracil + Riboflavin  (cytosol)
   Genes: 1121367.3.peg.128

4. flavin reductase (NAD), EC 1.5.1.36, 1.5.1.41
   H+ + NADH + Riboflavin → NAD+ + Reduced riboflavin  (cytosol)
   Genes: g.29586.CDS.2005

5. Riboflavin Kinase, EC 2.7.1.26
   ATP + Riboflavin → ADP + FMN + H+  (cytosol)
   Genes: 1121367.3.peg.260

6. FMN Adenylyltransferase, EC 2.7.7.2
   ATP + FMN + H+ → FAD + Diphosphate  (cytosol)
   Genes: 1121367.3.peg.260

7. GTP cyclohydrolase II
   GTP + 3 H2O → 2,5-Diamino-6-hydroxy-4-(5-phosphoribosylamino)-pyrimidine + Formate + 2 H+ + Diphosphate  (cytosol)
   Genes: g.29586.CDS.874

8. diaminohydroxyphosphoribosylaminopyrimidine deaminase
   2,5-Diamino-6-hydroxy-4-(5-phosphoribosylamino)-pyrimidine + H2O + H+ → 5-Amino-6-(5-phosphoribosylamino)uracil + Ammonium  (cytosol)
   Genes: g.29586.CDS.72 and g.29586.CDS.72

9. 5-amino-6-(5-phosphoribosylamino)uracil reductase, EC 1.1.1.193
   5-Amino-6-(5-phosphoribosylamino)uracil + H+ + NADPH → 5-Amino-6-(5-phosphoribitylamino)uracil + NADP+  (cytosol)
   Genes: 1121367.3.peg.129

10. pyrimidine phosphatase, EC 3.1.3.-, 3.1.3.104
   5-Amino-6-(5-phosphoribitylamino)uracil + H2O → 4-(1-D-Ribitylamino)-5-aminouracil + phosphate  (cytosol)
   Genes: unknown gene

11. GTP cyclohydrolase II (25drapp), EC 3.5.4.25
   GTP + 3 H2O → 2,5-Diamino-6-(ribosylamino)-4-(3H)-pyrimidinone 5-phosphate + Formate + 2 H+ + Diphosphate  (cytosol)
   Genes: 1121367.3.peg.127

12. diaminohydroxyphosphoribosylaminopryrimidine deaminase (25drapp), EC 3.5.4.26
   2,5-Diamino-6-(ribosylamino)-4-(3H)-pyrimidinone 5-phosphate + H2O + H+ → 5-Amino-6-(5-phosphoribosylamino)uracil + Ammonium  (cytosol)
   Genes: 1121367.3.peg.129

13. GTP diphosphokinase, EC 2.7.6.5
   ATP + GTP → AMP + Guanosine 3-diphosphate 5-triphosphate + H+  (cytosol)
   Genes: g.29586.CDS.244

Genes: 1121367.3.peg.129, 1121367.3.peg.127, g.29586.CDS.72, g.29586.CDS.2005, 1121367.3.peg.260, g.29586.CDS.874, g.29586.CDS.244, 1121367.3.peg.126, 1121367.3.peg.128